A KEGG organism pathway
Organism: Diaphorobacter limosus (Prokaryotes > Bacteria > Betaproteobacteria > Diaphorobacter) (part 1 of 7)
The steps and any description are KEGG's general ones. This genome's genes are matched to them by orthology.

Reaction sequence 1:
1. Acetyl-[acyl-carrier protein] + Malonyl-[acyl-carrier protein] <=> Acetoacetyl-[acp]. Acetyl-[acyl-carrier protein] + Malonyl-[acyl-carrier protein] <=> Acetoacetyl-[acp] + CO2 + Acyl-carrier protein (R04355, EC 2.3.1.179, 2.3.1.41). Catalysed by 3-oxoacyl-[acyl-carrier-protein] synthase I: fabB (P4826_15430); 3-oxoacyl-[acyl-carrier-protein] synthase II: fabF (P4826_18995).
2. Acetoacetyl-[acp] <=> (3R)-3-Hydroxybutanoyl-[acyl-carrier protein]. (3R)-3-Hydroxybutanoyl-[acyl-carrier protein] + NADP+ <=> Acetoacetyl-[acp] + NADPH + H+ (R04533, EC 1.1.1.100). Catalysed by 3-oxoacyl-[acyl-carrier protein] reductase: P4826_07960, P4826_14160, fabG (P4826_18985).
3. (3R)-3-Hydroxybutanoyl-[acyl-carrier protein] <=> But-2-enoyl-[acyl-carrier protein]. (3R)-3-Hydroxybutanoyl-[acyl-carrier protein] <=> But-2-enoyl-[acyl-carrier protein] + H2O (R04428, EC 4.2.1.59). Catalysed by 3-hydroxyacyl-[acyl-carrier protein] dehydratase / trans-2-decenoyl-[acyl-carrier protein] isomerase: fabA (P4826_15425); 3-hydroxyacyl-[acyl-carrier-protein] dehydratase: fabZ (P4826_01575).
4. But-2-enoyl-[acyl-carrier protein] <=> Butyryl-[acp]. Butyryl-[acp] + NAD+ <=> But-2-enoyl-[acyl-carrier protein] + NADH + H+ (R04429, EC 1.3.1.9). Catalysed by enoyl-[acyl-carrier protein] reductase I: fabI (P4826_02815). Alternatively: Butyryl-[acp] + NADP+ <=> But-2-enoyl-[acyl-carrier protein] + NADPH + H+ (R04430, EC 1.3.1.10). Catalysed by enoyl-[acyl-carrier protein] reductase I: fabI.
5. Butyryl-[acp] + Malonyl-[acyl-carrier protein] <=> 3-Oxohexanoyl-[acp]. Butyryl-[acp] + Malonyl-[acyl-carrier protein] <=> 3-Oxohexanoyl-[acp] + CO2 + Acyl-carrier protein (R04952, EC 2.3.1.179, 2.3.1.41). Catalysed by 3-oxoacyl-[acyl-carrier-protein] synthase I: fabB; 3-oxoacyl-[acyl-carrier-protein] synthase II: fabF.
6. 3-Oxohexanoyl-[acp] <=> (3R)-3-Hydroxyhexanoyl-[acyl-carrier protein]. (3R)-3-Hydroxyhexanoyl-[acyl-carrier protein] + NADP+ <=> 3-Oxohexanoyl-[acp] + NADPH + H+ (R04953, EC 1.1.1.100). Catalysed by 3-oxoacyl-[acyl-carrier protein] reductase: P4826_07960, P4826_14160, fabG.
7. (3R)-3-Hydroxyhexanoyl-[acyl-carrier protein] <=> trans-Hex-2-enoyl-[acp]. (3R)-3-Hydroxyhexanoyl-[acyl-carrier protein] <=> trans-Hex-2-enoyl-[acp] + H2O (R04954, EC 4.2.1.59). Catalysed by 3-hydroxyacyl-[acyl-carrier protein] dehydratase / trans-2-decenoyl-[acyl-carrier protein] isomerase: fabA; 3-hydroxyacyl-[acyl-carrier-protein] dehydratase: fabZ.
8. trans-Hex-2-enoyl-[acp] <=> Hexanoyl-[acp]. Hexanoyl-[acp] + NAD+ <=> trans-Hex-2-enoyl-[acp] + NADH + H+ (R04955, EC 1.3.1.9). Catalysed by enoyl-[acyl-carrier protein] reductase I: fabI. Alternatively: Hexanoyl-[acp] + NADP+ <=> trans-Hex-2-enoyl-[acp] + NADPH + H+ (R04956, EC 1.3.1.10). Catalysed by enoyl-[acyl-carrier protein] reductase I: fabI.
9. Hexanoyl-[acp] + Malonyl-[acyl-carrier protein] <=> 3-Oxooctanoyl-[acp]. Hexanoyl-[acp] + Malonyl-[acyl-carrier protein] <=> 3-Oxooctanoyl-[acp] + CO2 + Acyl-carrier protein (R04957, EC 2.3.1.179, 2.3.1.41). Catalysed by 3-oxoacyl-[acyl-carrier-protein] synthase I: fabB; 3-oxoacyl-[acyl-carrier-protein] synthase II: fabF.
10. 3-Oxooctanoyl-[acp] <=> (3R)-3-Hydroxyoctanoyl-[acyl-carrier protein]. (3R)-3-Hydroxyoctanoyl-[acyl-carrier protein] + NADP+ <=> 3-Oxooctanoyl-[acp] + NADPH + H+ (R04536, EC 1.1.1.100). Catalysed by 3-oxoacyl-[acyl-carrier protein] reductase: P4826_07960, P4826_14160, fabG.
11. (3R)-3-Hydroxyoctanoyl-[acyl-carrier protein] <=> trans-Oct-2-enoyl-[acp]. (3R)-3-Hydroxyoctanoyl-[acyl-carrier protein] <=> trans-Oct-2-enoyl-[acp] + H2O (R04537, EC 4.2.1.59). Catalysed by 3-hydroxyacyl-[acyl-carrier protein] dehydratase / trans-2-decenoyl-[acyl-carrier protein] isomerase: fabA; 3-hydroxyacyl-[acyl-carrier-protein] dehydratase: fabZ.
12. trans-Oct-2-enoyl-[acp] <=> Octanoyl-[acp]. Octanoyl-[acp] + NAD+ <=> trans-Oct-2-enoyl-[acp] + NADH + H+ (R04958, EC 1.3.1.9). Catalysed by enoyl-[acyl-carrier protein] reductase I: fabI. Alternatively: Octanoyl-[acp] + NADP+ <=> trans-Oct-2-enoyl-[acp] + NADPH + H+ (R04959, EC 1.3.1.10). Catalysed by enoyl-[acyl-carrier protein] reductase I: fabI.
13. Octanoyl-[acp] + Malonyl-[acyl-carrier protein] <=> 3-Oxodecanoyl-[acp]. Octanoyl-[acp] + Malonyl-[acyl-carrier protein] <=> 3-Oxodecanoyl-[acp] + CO2 + Acyl-carrier protein (R04960, EC 2.3.1.179, 2.3.1.41). Catalysed by 3-oxoacyl-[acyl-carrier-protein] synthase I: fabB; 3-oxoacyl-[acyl-carrier-protein] synthase II: fabF.
14. 3-Oxodecanoyl-[acp] <=> (3R)-3-Hydroxydecanoyl-[acyl-carrier protein]. (3R)-3-Hydroxydecanoyl-[acyl-carrier protein] + NADP+ <=> 3-Oxodecanoyl-[acp] + NADPH (R04534, EC 1.1.1.100). Catalysed by 3-oxoacyl-[acyl-carrier protein] reductase: P4826_07960, P4826_14160, fabG.
15. (3R)-3-Hydroxydecanoyl-[acyl-carrier protein] <=> trans-Dec-2-enoyl-[acp]. (3R)-3-Hydroxydecanoyl-[acyl-carrier protein] <=> trans-Dec-2-enoyl-[acp] + H2O (R04535, EC 4.2.1.59). Catalysed by 3-hydroxyacyl-[acyl-carrier protein] dehydratase / trans-2-decenoyl-[acyl-carrier protein] isomerase: fabA; 3-hydroxyacyl-[acyl-carrier-protein] dehydratase: fabZ.
16. trans-Dec-2-enoyl-[acp] <=> Decanoyl-[acp]. Decanoyl-[acp] + NAD+ <=> trans-Dec-2-enoyl-[acp] + NADH + H+ (R04961, EC 1.3.1.9). Catalysed by enoyl-[acyl-carrier protein] reductase I: fabI. Alternatively: Decanoyl-[acp] + NADP+ <=> trans-Dec-2-enoyl-[acp] + NADPH + H+ (R04962, EC 1.3.1.10). Catalysed by enoyl-[acyl-carrier protein] reductase I: fabI.
17. Decanoyl-[acp] + Malonyl-[acyl-carrier protein] <=> 3-Oxododecanoyl-[acp]. Decanoyl-[acp] + Malonyl-[acyl-carrier protein] <=> 3-Oxododecanoyl-[acp] + CO2 + Acyl-carrier protein (R04963, EC 2.3.1.179, 2.3.1.41). Catalysed by 3-oxoacyl-[acyl-carrier-protein] synthase I: fabB; 3-oxoacyl-[acyl-carrier-protein] synthase II: fabF.
18. 3-Oxododecanoyl-[acp] <=> (3R)-3-Hydroxydodecanoyl-[acyl-carrier protein]. (3R)-3-Hydroxydodecanoyl-[acyl-carrier protein] + NADP+ <=> 3-Oxododecanoyl-[acp] + NADPH + H+ (R04964, EC 1.1.1.100). Catalysed by 3-oxoacyl-[acyl-carrier protein] reductase: P4826_07960, P4826_14160, fabG.
19. (3R)-3-Hydroxydodecanoyl-[acyl-carrier protein] <=> trans-Dodec-2-enoyl-[acp]. (3R)-3-Hydroxydodecanoyl-[acyl-carrier protein] <=> trans-Dodec-2-enoyl-[acp] + H2O (R04965, EC 4.2.1.59). Catalysed by 3-hydroxyacyl-[acyl-carrier protein] dehydratase / trans-2-decenoyl-[acyl-carrier protein] isomerase: fabA; 3-hydroxyacyl-[acyl-carrier-protein] dehydratase: fabZ.
20. trans-Dodec-2-enoyl-[acp] <=> Dodecanoyl-[acyl-carrier protein]. Dodecanoyl-[acyl-carrier protein] + NAD+ <=> trans-Dodec-2-enoyl-[acp] + NADH + H+ (R04724, EC 1.3.1.9). Catalysed by enoyl-[acyl-carrier protein] reductase I: fabI. Alternatively: Dodecanoyl-[acyl-carrier protein] + NADP+ <=> trans-Dodec-2-enoyl-[acp] + NADPH + H+ (R04725, EC 1.3.1.10). Catalysed by enoyl-[acyl-carrier protein] reductase I: fabI.
21. Dodecanoyl-[acyl-carrier protein] + Malonyl-[acyl-carrier protein] <=> 3-Oxotetradecanoyl-[acp]. Dodecanoyl-[acyl-carrier protein] + Malonyl-[acyl-carrier protein] <=> 3-Oxotetradecanoyl-[acp] + CO2 + Acyl-carrier protein (R04726, EC 2.3.1.179, 2.3.1.41). Catalysed by 3-oxoacyl-[acyl-carrier-protein] synthase I: fabB; 3-oxoacyl-[acyl-carrier-protein] synthase II: fabF.
22. 3-Oxotetradecanoyl-[acp] <=> (3R)-3-Hydroxytetradecanoyl-[acyl-carrier protein]. (3R)-3-Hydroxytetradecanoyl-[acyl-carrier protein] + NADP+ <=> 3-Oxotetradecanoyl-[acp] + NADPH + H+ (R04566, EC 1.1.1.100). Catalysed by 3-oxoacyl-[acyl-carrier protein] reductase: P4826_07960, P4826_14160, fabG.
23. (3R)-3-Hydroxytetradecanoyl-[acyl-carrier protein] <=> trans-Tetradec-2-enoyl-[acp]. (3R)-3-Hydroxytetradecanoyl-[acyl-carrier protein] <=> trans-Tetradec-2-enoyl-[acp] + H2O (R04568, EC 4.2.1.59). Catalysed by 3-hydroxyacyl-[acyl-carrier protein] dehydratase / trans-2-decenoyl-[acyl-carrier protein] isomerase: fabA; 3-hydroxyacyl-[acyl-carrier-protein] dehydratase: fabZ.
24. trans-Tetradec-2-enoyl-[acp] <=> Tetradecanoyl-[acp]. Tetradecanoyl-[acp] + NAD+ <=> trans-Tetradec-2-enoyl-[acp] + NADH + H+ (R04966, EC 1.3.1.9). Catalysed by enoyl-[acyl-carrier protein] reductase I: fabI. Alternatively: Tetradecanoyl-[acp] + NADP+ <=> trans-Tetradec-2-enoyl-[acp] + NADPH + H+ (R04967, EC 1.3.1.10). Catalysed by enoyl-[acyl-carrier protein] reductase I: fabI.
25. Tetradecanoyl-[acp] + Malonyl-[acyl-carrier protein] <=> 3-Oxohexadecanoyl-[acp]. Tetradecanoyl-[acp] + Malonyl-[acyl-carrier protein] <=> 3-Oxohexadecanoyl-[acp] + CO2 + Acyl-carrier protein (R04968, EC 2.3.1.179, 2.3.1.41). Catalysed by 3-oxoacyl-[acyl-carrier-protein] synthase I: fabB; 3-oxoacyl-[acyl-carrier-protein] synthase II: fabF.
26. 3-Oxohexadecanoyl-[acp] <=> (3R)-3-Hydroxypalmitoyl-[acyl-carrier protein]. (3R)-3-Hydroxypalmitoyl-[acyl-carrier protein] + NADP+ <=> 3-Oxohexadecanoyl-[acp] + NADPH + H+ (R04543, EC 1.1.1.100). Catalysed by 3-oxoacyl-[acyl-carrier protein] reductase: P4826_07960, P4826_14160, fabG.
27. (3R)-3-Hydroxypalmitoyl-[acyl-carrier protein] <=> trans-Hexadec-2-enoyl-[acp]. (3R)-3-Hydroxypalmitoyl-[acyl-carrier protein] <=> trans-Hexadec-2-enoyl-[acp] + H2O (R04544, EC 4.2.1.59). Catalysed by 3-hydroxyacyl-[acyl-carrier protein] dehydratase / trans-2-decenoyl-[acyl-carrier protein] isomerase: fabA; 3-hydroxyacyl-[acyl-carrier-protein] dehydratase: fabZ.
28. trans-Hexadec-2-enoyl-[acp] <=> Hexadecanoyl-[acp]. Hexadecanoyl-[acp] + NAD+ <=> trans-Hexadec-2-enoyl-[acp] + NADH + H+ (R04969, EC 1.3.1.9). Catalysed by enoyl-[acyl-carrier protein] reductase I: fabI. Alternatively: Hexadecanoyl-[acp] + NADP+ <=> trans-Hexadec-2-enoyl-[acp] + NADPH + H+ (R04970, EC 1.3.1.10). Catalysed by enoyl-[acyl-carrier protein] reductase I: fabI.

Reaction sequence 2:
1. Palmitoyl-CoA <=> trans-Hexadec-2-enoyl-CoA. Palmitoyl-CoA + FAD <=> trans-Hexadec-2-enoyl-CoA + FADH2 (R01279, EC 1.3.8.7, 1.3.8.8). Catalysed by acyl-CoA dehydrogenase: P4826_09370, P4826_11545, P4826_12250, P4826_12475, P4826_12570, P4826_18260; long-chain-acyl-CoA dehydrogenase: P4826_12315.
2. trans-Hexadec-2-enoyl-CoA <=> (S)-3-Hydroxyhexadecanoyl-CoA. (S)-3-Hydroxyhexadecanoyl-CoA <=> trans-Hexadec-2-enoyl-CoA + H2O (R04738, EC 4.2.1.17). Catalysed by enoyl-CoA hydratase: P4826_09125.
3. (S)-3-Hydroxyhexadecanoyl-CoA <=> 3-Oxopalmitoyl-CoA. (S)-3-Hydroxyhexadecanoyl-CoA + NAD+ <=> 3-Oxopalmitoyl-CoA + NADH + H+ (R04737, EC 1.1.1.35). Catalysed by 3-hydroxyacyl-CoA dehydrogenase: P4826_04870, P4826_09630, P4826_15885.
4. 3-Oxopalmitoyl-CoA <=> Tetradecanoyl-CoA + Acetyl-CoA. Tetradecanoyl-CoA + Acetyl-CoA <=> CoA + 3-Oxopalmitoyl-CoA (R03991, EC 2.3.1.16). Catalysed by acetyl-CoA acyltransferase: P4826_04865, P4826_09625, P4826_12305, P4826_15890.
5. Tetradecanoyl-CoA <=> trans-Tetradec-2-enoyl-CoA. Tetradecanoyl-CoA + FAD <=> trans-Tetradec-2-enoyl-CoA + FADH2 (R03990, EC 1.3.8.7, 1.3.8.8). Catalysed by acyl-CoA dehydrogenase: P4826_09370, P4826_11545, P4826_12250, P4826_12475, P4826_12570, P4826_18260; long-chain-acyl-CoA dehydrogenase: P4826_12315.
6. trans-Tetradec-2-enoyl-CoA <=> (S)-3-Hydroxytetradecanoyl-CoA. (S)-3-Hydroxytetradecanoyl-CoA <=> trans-Tetradec-2-enoyl-CoA + H2O (R04740, EC 4.2.1.17). Catalysed by enoyl-CoA hydratase: P4826_09125.
7. (S)-3-Hydroxytetradecanoyl-CoA <=> 3-Oxotetradecanoyl-CoA. (S)-3-Hydroxytetradecanoyl-CoA + NAD+ <=> 3-Oxotetradecanoyl-CoA + NADH (R04739, EC 1.1.1.35). Catalysed by 3-hydroxyacyl-CoA dehydrogenase: P4826_04870, P4826_09630, P4826_15885.
8. 3-Oxotetradecanoyl-CoA <=> Lauroyl-CoA + Acetyl-CoA. Lauroyl-CoA + Acetyl-CoA <=> CoA + 3-Oxotetradecanoyl-CoA (R03858, EC 2.3.1.16). Catalysed by acetyl-CoA acyltransferase: P4826_04865, P4826_09625, P4826_12305, P4826_15890.
9. Lauroyl-CoA <=> 2-trans-Dodecenoyl-CoA. Lauroyl-CoA + FAD <=> 2-trans-Dodecenoyl-CoA + FADH2 (R03857, EC 1.3.8.7, 1.3.8.8). Catalysed by acyl-CoA dehydrogenase: P4826_09370, P4826_11545, P4826_12250, P4826_12475, P4826_12570, P4826_18260; long-chain-acyl-CoA dehydrogenase: P4826_12315.
10. 2-trans-Dodecenoyl-CoA <=> (S)-3-Hydroxydodecanoyl-CoA. (S)-3-Hydroxydodecanoyl-CoA <=> 2-trans-Dodecenoyl-CoA + H2O (R04170, EC 4.2.1.17). Catalysed by enoyl-CoA hydratase: P4826_09125.
11. (S)-3-Hydroxydodecanoyl-CoA <=> 3-Oxododecanoyl-CoA. (S)-3-Hydroxydodecanoyl-CoA + NAD+ <=> 3-Oxododecanoyl-CoA + NADH + H+ (R04741, EC 1.1.1.35). Catalysed by 3-hydroxyacyl-CoA dehydrogenase: P4826_04870, P4826_09630, P4826_15885.
12. 3-Oxododecanoyl-CoA <=> Decanoyl-CoA + Acetyl-CoA. Decanoyl-CoA + Acetyl-CoA <=> CoA + 3-Oxododecanoyl-CoA (R04742, EC 2.3.1.16). Catalysed by acetyl-CoA acyltransferase: P4826_04865, P4826_09625, P4826_12305, P4826_15890.
13. Decanoyl-CoA <=> trans-Dec-2-enoyl-CoA. Decanoyl-CoA + FAD <=> trans-Dec-2-enoyl-CoA + FADH2 (R04754, EC 1.3.8.7, 1.3.8.8). Catalysed by acyl-CoA dehydrogenase: P4826_09370, P4826_11545, P4826_12250, P4826_12475, P4826_12570, P4826_18260; long-chain-acyl-CoA dehydrogenase: P4826_12315.
14. trans-Dec-2-enoyl-CoA <=> (S)-Hydroxydecanoyl-CoA. (S)-Hydroxydecanoyl-CoA <=> trans-Dec-2-enoyl-CoA + H2O (R04744, EC 4.2.1.17). Catalysed by enoyl-CoA hydratase: P4826_09125.
15. (S)-Hydroxydecanoyl-CoA <=> 3-Oxodecanoyl-CoA. (S)-Hydroxydecanoyl-CoA + NAD+ <=> 3-Oxodecanoyl-CoA + NADH + H+ (R04743, EC 1.1.1.35). Catalysed by 3-hydroxyacyl-CoA dehydrogenase: P4826_04870, P4826_09630, P4826_15885.
16. 3-Oxodecanoyl-CoA <=> Octanoyl-CoA + Acetyl-CoA. Octanoyl-CoA + Acetyl-CoA <=> CoA + 3-Oxodecanoyl-CoA (R03778, EC 2.3.1.16). Catalysed by acetyl-CoA acyltransferase: P4826_04865, P4826_09625, P4826_12305, P4826_15890.
17. Octanoyl-CoA <=> trans-Oct-2-enoyl-CoA. Octanoyl-CoA + FAD <=> trans-Oct-2-enoyl-CoA + FADH2 (R03777, EC 1.3.8.7, 1.3.8.8). Catalysed by acyl-CoA dehydrogenase: P4826_09370, P4826_11545, P4826_12250, P4826_12475, P4826_12570, P4826_18260; long-chain-acyl-CoA dehydrogenase: P4826_12315.
18. trans-Oct-2-enoyl-CoA <=> (S)-3-Hydroxyoctanoyl-CoA. (S)-3-Hydroxyoctanoyl-CoA <=> trans-Oct-2-enoyl-CoA + H2O (R04746, EC 4.2.1.17). Catalysed by enoyl-CoA hydratase: P4826_09125.
19. (S)-3-Hydroxyoctanoyl-CoA <=> 3-Oxooctanoyl-CoA. (S)-3-Hydroxyoctanoyl-CoA + NAD+ <=> 3-Oxooctanoyl-CoA + NADH + H+ (R04745, EC 1.1.1.35). Catalysed by 3-hydroxyacyl-CoA dehydrogenase: P4826_04870, P4826_09630, P4826_15885.
20. 3-Oxooctanoyl-CoA <=> Hexanoyl-CoA + Acetyl-CoA. Hexanoyl-CoA + Acetyl-CoA <=> CoA + 3-Oxooctanoyl-CoA (R04747, EC 2.3.1.16). Catalysed by acetyl-CoA acyltransferase: P4826_04865, P4826_09625, P4826_12305, P4826_15890.
21. Hexanoyl-CoA <=> trans-Hex-2-enoyl-CoA. Hexanoyl-CoA + FAD <=> trans-Hex-2-enoyl-CoA + FADH2 (R04751, EC 1.3.8.1, 1.3.8.7, 1.3.8.8). Catalysed by butyryl-CoA dehydrogenase: P4826_09945; acyl-CoA dehydrogenase: P4826_09370, P4826_11545, P4826_12250, P4826_12475, P4826_12570, P4826_18260; long-chain-acyl-CoA dehydrogenase: P4826_12315.
22. trans-Hex-2-enoyl-CoA <=> (S)-Hydroxyhexanoyl-CoA. (S)-Hydroxyhexanoyl-CoA <=> trans-Hex-2-enoyl-CoA + H2O (R04749, EC 4.2.1.17). Catalysed by enoyl-CoA hydratase: P4826_09125.
23. (S)-Hydroxyhexanoyl-CoA <=> 3-Oxohexanoyl-CoA. (S)-Hydroxyhexanoyl-CoA + NAD+ <=> 3-Oxohexanoyl-CoA + NADH + H+ (R04748, EC 1.1.1.35). Catalysed by 3-hydroxyacyl-CoA dehydrogenase: P4826_04870, P4826_09630, P4826_15885.
24. 3-Oxohexanoyl-CoA <=> Butanoyl-CoA + Acetyl-CoA. Acetyl-CoA + Butanoyl-CoA <=> CoA + 3-Oxohexanoyl-CoA (R01177, EC 2.3.1.16, 2.3.1.9). Catalysed by acetyl-CoA C-acetyltransferase: P4826_04210, P4826_05615, bktB (P4826_05775), P4826_09950, P4826_12215; acetyl-CoA acyltransferase: P4826_04865, P4826_09625, P4826_12305, P4826_15890.
25. Butanoyl-CoA <=> Crotonoyl-CoA. Butanoyl-CoA + FAD <=> FADH2 + Crotonoyl-CoA (R01175, EC 1.3.8.1, 1.3.8.7). Catalysed by butyryl-CoA dehydrogenase: P4826_09945; acyl-CoA dehydrogenase: P4826_09370, P4826_11545, P4826_12250, P4826_12475, P4826_12570, P4826_18260.
26. Crotonoyl-CoA <=> (S)-3-Hydroxybutanoyl-CoA. (S)-3-Hydroxybutanoyl-CoA <=> Crotonoyl-CoA + H2O (R03026, EC 4.2.1.17). Catalysed by enoyl-CoA hydratase: P4826_09125.
27. (S)-3-Hydroxybutanoyl-CoA <=> Acetoacetyl-CoA. (S)-3-Hydroxybutanoyl-CoA + NAD+ <=> Acetoacetyl-CoA + NADH + H+ (R01975, EC 1.1.1.35). Catalysed by 3-hydroxyacyl-CoA dehydrogenase: P4826_04870, P4826_09630, P4826_15885.
28. Acetoacetyl-CoA <=> Acetyl-CoA. 2 Acetyl-CoA <=> CoA + Acetoacetyl-CoA (R00238, EC 2.3.1.16, 2.3.1.9). Catalysed by acetyl-CoA C-acetyltransferase: P4826_04210, P4826_05615, bktB, P4826_09950, P4826_12215; acetyl-CoA acyltransferase: P4826_04865, P4826_09625, P4826_12305, P4826_15890.

Reaction sequence 3 (genes listed for only part of it):
1. GTP <=> Formamidopyrimidine nucleoside triphosphate. GTP + H2O <=> Formamidopyrimidine nucleoside triphosphate (R00428, EC 3.5.4.16). Catalysed by GTP cyclohydrolase IA: folE (P4826_17345).
2. Formamidopyrimidine nucleoside triphosphate <=> 2,5-Diaminopyrimidine nucleoside triphosphate. Formamidopyrimidine nucleoside triphosphate + H2O <=> 2,5-Diaminopyrimidine nucleoside triphosphate + Formate (R05046, EC 3.5.4.16). Catalysed by GTP cyclohydrolase IA: folE.
3. 2,5-Diaminopyrimidine nucleoside triphosphate <=> 2,5-Diamino-6-(5'-triphosphoryl-3',4'-trihydroxy-2'-oxopentyl)-amino-4-oxopyrimidine (R05048, EC 3.5.4.16). Catalysed by GTP cyclohydrolase IA: folE.
4. 2,5-Diamino-6-(5'-triphosphoryl-3',4'-trihydroxy-2'-oxopentyl)-amino-4-oxopyrimidine <=> 7,8-Dihydroneopterin 3'-triphosphate. 7,8-Dihydroneopterin 3'-triphosphate + H2O <=> 2,5-Diamino-6-(5'-triphosphoryl-3',4'-trihydroxy-2'-oxopentyl)-amino-4-oxopyrimidine (R04639, EC 3.5.4.16). Catalysed by GTP cyclohydrolase IA: folE.
5. 7,8-Dihydroneopterin 3'-triphosphate <=> Dihydroneopterin phosphate. 7,8-Dihydroneopterin 3'-triphosphate + H2O <=> Dihydroneopterin phosphate + Diphosphate (R04638, EC 3.6.1.67). Catalysed by dihydroneopterin triphosphate diphosphatase: nudB (P4826_17330).
6. Dihydroneopterin phosphate <=> 7,8-Dihydroneopterin. Reaction R04621. No gene is listed for this step.
  Alternative to steps 5-6: 7,8-Dihydroneopterin 3'-triphosphate <=> 7,8-Dihydroneopterin. 7,8-Dihydroneopterin 3'-triphosphate + 3 H2O <=> 7,8-Dihydroneopterin + 3 Orthophosphate (R04620, EC 3.1.3.1). Catalysed by alkaline phosphatase D: P4826_00040.
7. 7,8-Dihydroneopterin <=> 6-(Hydroxymethyl)-7,8-dihydropterin. 7,8-Dihydroneopterin <=> Glycolaldehyde + 6-(Hydroxymethyl)-7,8-dihydropterin (R03504, EC 4.1.2.25). Catalysed by 7,8-dihydroneopterin aldolase/epimerase/oxygenase: P4826_10315, P4826_10320.
8. 6-(Hydroxymethyl)-7,8-dihydropterin <=> 6-Hydroxymethyl-7,8-dihydropterin diphosphate. ATP + 6-(Hydroxymethyl)-7,8-dihydropterin <=> AMP + 6-Hydroxymethyl-7,8-dihydropterin diphosphate (R03503, EC 2.7.6.3). Catalysed by 2-amino-4-hydroxy-6-hydroxymethyldihydropteridine diphosphokinase: folK (P4826_06945).
9. From the product of step 7: 6-(Hydroxymethyl)-7,8-dihydropterin <=> Dihydropteroate. 6-(Hydroxymethyl)-7,8-dihydropterin + 4-Aminobenzoate <=> Dihydropteroate + H2O (R03066, EC 2.5.1.15). Catalysed by dihydropteroate synthase: folP (P4826_02980).
10. From the product of step 8: 6-Hydroxymethyl-7,8-dihydropterin diphosphate <=> Dihydropteroate. 6-Hydroxymethyl-7,8-dihydropterin diphosphate + 4-Aminobenzoate <=> Diphosphate + Dihydropteroate (R03067, EC 2.5.1.15). Catalysed by dihydropteroate synthase: folP.
11. Dihydropteroate <=> Dihydrofolate. ATP + Dihydropteroate + L-Glutamate <=> ADP + Orthophosphate + Dihydrofolate (R02237, EC 6.3.2.12, 6.3.2.17). Catalysed by dihydrofolate synthase / folylpolyglutamate synthase: folC (P4826_01780).
12. Dihydrofolate <=> Tetrahydrofolate. Tetrahydrofolate + NAD+ <=> Dihydrofolate + NADH + H+ (R00936, EC 1.5.1.3). Catalysed by dihydrofolate reductase: P4826_00275. Alternatively: Tetrahydrofolate + NADP+ <=> Dihydrofolate + NADPH + H+ (R00939, EC 1.5.1.3). Catalysed by dihydrofolate reductase: P4826_00275.

Reaction sequence 4:
1. Acetyl-CoA + Oxaloacetate <=> Citrate. Citrate + CoA <=> Acetyl-CoA + H2O + Oxaloacetate (R00351, EC 2.3.3.1, 2.3.3.5). Catalysed by citrate synthase: gltA (P4826_02055); 2-methylcitrate synthase: prpC (P4826_14310).
2. Citrate <=> Isocitrate. Citrate <=> cis-Aconitate + H2O (R01325, EC 4.2.1.3). Catalysed by aconitate hydratase 2 / 2-methylisocitrate dehydratase: acnB (P4826_02105); aconitate hydratase A / 2-methylisocitrate dehydratase: P4826_07160. Then: Isocitrate <=> cis-Aconitate + H2O (R01900, EC 4.2.1.3). Catalysed by aconitate hydratase 2 / 2-methylisocitrate dehydratase: acnB; aconitate hydratase A / 2-methylisocitrate dehydratase: P4826_07160. Alternatively: Citrate <=> Isocitrate (R01324, EC 4.2.1.3). Catalysed by aconitate hydratase 2 / 2-methylisocitrate dehydratase: acnB; aconitate hydratase A / 2-methylisocitrate dehydratase: P4826_07160.
3. Isocitrate <=> 2-Oxoglutarate. Isocitrate + NADP+ <=> Oxalosuccinate + NADPH + H+ (R01899, EC 1.1.1.42). Catalysed by isocitrate dehydrogenase: icd (P4826_05520), P4826_05535. Then: Oxalosuccinate <=> 2-Oxoglutarate + CO2 (R00268, EC 1.1.1.42). Catalysed by isocitrate dehydrogenase: icd, P4826_05535. Alternatively: Isocitrate + NADP+ <=> 2-Oxoglutarate + CO2 + NADPH + H+ (R00267, EC 1.1.1.42). Catalysed by isocitrate dehydrogenase: icd, P4826_05535.
4. 2-Oxoglutarate + Enzyme N6-(lipoyl)lysine => [Dihydrolipoyllysine-residue succinyltransferase] S-succinyldihydrolipoyllysine. 2-Oxoglutarate + Thiamin diphosphate <=> 3-Carboxy-1-hydroxypropyl-ThPP + CO2 (R00621, EC 1.2.4.2). Catalysed by 2-oxoglutarate dehydrogenase E1 component: P4826_06200. Then: 3-Carboxy-1-hydroxypropyl-ThPP + Enzyme N6-(lipoyl)lysine <=> [Dihydrolipoyllysine-residue succinyltransferase] S-succinyldihydrolipoyllysine + Thiamin diphosphate (R03316, EC 1.2.4.2). Catalysed by 2-oxoglutarate dehydrogenase E1 component: P4826_06200. Alternatively: 2-Oxoglutarate + Enzyme N6-(lipoyl)lysine <=> [Dihydrolipoyllysine-residue succinyltransferase] S-succinyldihydrolipoyllysine + CO2 (R01700, EC 1.2.4.2). Catalysed by 2-oxoglutarate dehydrogenase E1 component: P4826_06200.
5. [Dihydrolipoyllysine-residue succinyltransferase] S-succinyldihydrolipoyllysine => Succinyl-CoA + Enzyme N6-(dihydrolipoyl)lysine. Succinyl-CoA + Enzyme N6-(dihydrolipoyl)lysine <=> CoA + [Dihydrolipoyllysine-residue succinyltransferase] S-succinyldihydrolipoyllysine (R02570, EC 2.3.1.61). Catalysed by 2-oxoglutarate dehydrogenase E2 component (dihydrolipoamide succinyltransferase): odhB (P4826_06195).
6. Enzyme N6-(dihydrolipoyl)lysine <=> Enzyme N6-(lipoyl)lysine. Enzyme N6-(dihydrolipoyl)lysine + NAD+ <=> Enzyme N6-(lipoyl)lysine + NADH + H+ (R07618, EC 1.8.1.4). Catalysed by dihydrolipoyl dehydrogenase: lpdA (P4826_06190), lpdA (P4826_14040), lpdA (P4826_15450).
7. Succinyl-CoA <=> Succinate. ATP + Succinate + CoA <=> ADP + Orthophosphate + Succinyl-CoA (R00405, EC 6.2.1.5). Catalysed by succinyl-CoA synthetase alpha subunit: sucD (P4826_13750); succinyl-CoA synthetase beta subunit: sucC (P4826_13745). Alternatively: Succinyl-CoA + Acetate <=> Acetyl-CoA + Succinate (R10343, EC 2.8.3.18). Catalysed by succinyl-CoA:acetate CoA-transferase: P4826_12630.
8. Succinate <=> Fumarate. Quinone + Succinate <=> Hydroquinone + Fumarate (R02164, EC 1.3.5.1). Catalysed by succinate dehydrogenase flavoprotein subunit: sdhA (P4826_02070); succinate dehydrogenase iron-sulfur subunit: P4826_02065; succinate dehydrogenase cytochrome b subunit: sdhC (P4826_02080); succinate dehydrogenase membrane anchor subunit: sdhD (P4826_02075).
9. Fumarate <=> (S)-Malate. (S)-Malate <=> Fumarate + H2O (R01082, EC 4.2.1.2). Catalysed by fumarate hydratase, class I: P4826_18180, P4826_18855; fumarate hydratase, class II: fumC (P4826_18185).
10. (S)-Malate <=> Oxaloacetate. (S)-Malate + NAD+ <=> Oxaloacetate + NADH + H+ (R00342, EC 1.1.1.37). Catalysed by malate dehydrogenase: P4826_02090.

Reaction sequence 5:
1. Pyruvate <=> (S)-2-Acetolactate. (S)-2-Acetolactate + CO2 <=> 2 Pyruvate (R00226, EC 2.2.1.6). Catalysed by acetolactate synthase I/II/III large subunit: P4826_02515, P4826_05255, P4826_15485; acetolactate synthase I/III small subunit: ilvN (P4826_05250).
2. (S)-2-Acetolactate <=> 3-Hydroxy-3-methyl-2-oxobutanoic acid (R05071, EC 1.1.1.86). Catalysed by ketol-acid reductoisomerase: ilvC (P4826_05245).
3. 3-Hydroxy-3-methyl-2-oxobutanoic acid => (R)-2,3-Dihydroxy-3-methylbutanoate. (R)-2,3-Dihydroxy-3-methylbutanoate + NADP+ <=> 3-Hydroxy-3-methyl-2-oxobutanoic acid + NADPH + H+ (R04440, EC 1.1.1.86). Catalysed by ketol-acid reductoisomerase: ilvC.
  Alternative to steps 2-3: (S)-2-Acetolactate => (R)-2,3-Dihydroxy-3-methylbutanoate. (R)-2,3-Dihydroxy-3-methylbutanoate + NADP+ <=> (S)-2-Acetolactate + NADPH + H+ (R04439, EC 1.1.1.86). Catalysed by ketol-acid reductoisomerase: ilvC.
4. (R)-2,3-Dihydroxy-3-methylbutanoate <=> 3-Methyl-2-oxobutanoic acid. (R)-2,3-Dihydroxy-3-methylbutanoate <=> 3-Methyl-2-oxobutanoic acid + H2O (R04441, EC 4.2.1.9). Catalysed by dihydroxy-acid dehydratase: ilvD (P4826_18225), ilvD (P4826_18230).
5. 3-Methyl-2-oxobutanoic acid <=> L-Valine. L-Valine + 2-Oxoglutarate <=> 3-Methyl-2-oxobutanoic acid + L-Glutamate (R01214, EC 2.6.1.42). Catalysed by branched-chain amino acid aminotransferase: P4826_11705.
6. New starting compound: 2-Oxobutanoate <=> (S)-2-Aceto-2-hydroxybutanoate. Pyruvate + 2-Oxobutanoate <=> (S)-2-Aceto-2-hydroxybutanoate + CO2 (R08648, EC 2.2.1.6). Catalysed by acetolactate synthase I/II/III large subunit: P4826_02515, P4826_05255, P4826_15485; acetolactate synthase I/III small subunit: ilvN.
7. (S)-2-Aceto-2-hydroxybutanoate <=> (R)-3-Hydroxy-3-methyl-2-oxopentanoate (R05069, EC 1.1.1.86). Catalysed by ketol-acid reductoisomerase: ilvC.
8. (R)-3-Hydroxy-3-methyl-2-oxopentanoate => (R)-2,3-Dihydroxy-3-methylpentanoate. (R)-2,3-Dihydroxy-3-methylpentanoate + NADP+ <=> (R)-3-Hydroxy-3-methyl-2-oxopentanoate + NADPH + H+ (R05068, EC 1.1.1.86). Catalysed by ketol-acid reductoisomerase: ilvC.
9. (R)-2,3-Dihydroxy-3-methylpentanoate <=> (S)-3-Methyl-2-oxopentanoic acid. (R)-2,3-Dihydroxy-3-methylpentanoate <=> (S)-3-Methyl-2-oxopentanoic acid + H2O (R05070, EC 4.2.1.9). Catalysed by dihydroxy-acid dehydratase: ilvD.
10. (S)-3-Methyl-2-oxopentanoic acid <=> L-Isoleucine. L-Isoleucine + 2-Oxoglutarate <=> (S)-3-Methyl-2-oxopentanoic acid + L-Glutamate (R02199, EC 2.6.1.42). Catalysed by branched-chain amino acid aminotransferase: P4826_11705.

Reaction sequence 6:
1. 5-Phospho-alpha-D-ribose 1-diphosphate + L-Glutamine <=> 5-Phosphoribosylamine. 5-Phosphoribosylamine + Diphosphate + L-Glutamate <=> L-Glutamine + 5-Phospho-alpha-D-ribose 1-diphosphate + H2O (R01072, EC 2.4.2.14). Catalysed by amidophosphoribosyltransferase: purF (P4826_01795).
2. 5-Phosphoribosylamine <=> 5'-Phosphoribosylglycinamide. ATP + 5-Phosphoribosylamine + Glycine <=> ADP + Orthophosphate + 5'-Phosphoribosylglycinamide (R04144, EC 6.3.4.13). Catalysed by phosphoribosylamine---glycine ligase: purD (P4826_05960).
3. 5'-Phosphoribosylglycinamide <=> 5'-Phosphoribosyl-N-formylglycinamide. 10-Formyltetrahydrofolate + 5'-Phosphoribosylglycinamide <=> Tetrahydrofolate + 5'-Phosphoribosyl-N-formylglycinamide (R04325, EC 2.1.2.2). Catalysed by phosphoribosylglycinamide formyltransferase 1: purN (P4826_07875).
4. 5'-Phosphoribosyl-N-formylglycinamide <=> 2-(Formamido)-N1-(5'-phosphoribosyl)acetamidine. ATP + 5'-Phosphoribosyl-N-formylglycinamide + L-Glutamine + H2O <=> ADP + Orthophosphate + 2-(Formamido)-N1-(5'-phosphoribosyl)acetamidine + L-Glutamate (R04463, EC 6.3.5.3). Catalysed by phosphoribosylformylglycinamidine synthase: purL (P4826_05480).
5. 2-(Formamido)-N1-(5'-phosphoribosyl)acetamidine <=> Aminoimidazole ribotide. ATP + 2-(Formamido)-N1-(5'-phosphoribosyl)acetamidine <=> ADP + Orthophosphate + Aminoimidazole ribotide (R04208, EC 6.3.3.1). Catalysed by phosphoribosylformylglycinamidine cyclo-ligase: purM (P4826_06970).
6. Aminoimidazole ribotide <=> 5-Carboxyamino-1-(5-phospho-D-ribosyl)imidazole. ATP + Aminoimidazole ribotide + HCO3- <=> ADP + Orthophosphate + 5-Carboxyamino-1-(5-phospho-D-ribosyl)imidazole (R07404, EC 6.3.4.18). Catalysed by 5-(carboxyamino)imidazole ribonucleotide synthase: P4826_14475.
7. 5-Carboxyamino-1-(5-phospho-D-ribosyl)imidazole <=> 1-(5-Phospho-D-ribosyl)-5-amino-4-imidazolecarboxylate (R07405, EC 5.4.99.18). Catalysed by 5-(carboxyamino)imidazole ribonucleotide mutase: purE (P4826_14480).
8. 1-(5-Phospho-D-ribosyl)-5-amino-4-imidazolecarboxylate <=> 1-(5'-Phosphoribosyl)-5-amino-4-(N-succinocarboxamide)-imidazole. ATP + 1-(5-Phospho-D-ribosyl)-5-amino-4-imidazolecarboxylate + L-Aspartate <=> ADP + Orthophosphate + 1-(5'-Phosphoribosyl)-5-amino-4-(N-succinocarboxamide)-imidazole (R04591, EC 6.3.2.6). Catalysed by phosphoribosylaminoimidazole-succinocarboxamide synthase: P4826_14495.
9. 1-(5'-Phosphoribosyl)-5-amino-4-(N-succinocarboxamide)-imidazole <=> 1-(5'-Phosphoribosyl)-5-amino-4-imidazolecarboxamide. 1-(5'-Phosphoribosyl)-5-amino-4-(N-succinocarboxamide)-imidazole <=> Fumarate + 1-(5'-Phosphoribosyl)-5-amino-4-imidazolecarboxamide (R04559, EC 4.3.2.2). Catalysed by adenylosuccinate lyase: purB (P4826_13805).
10. 1-(5'-Phosphoribosyl)-5-amino-4-imidazolecarboxamide <=> 1-(5'-Phosphoribosyl)-5-formamido-4-imidazolecarboxamide. 10-Formyltetrahydrofolate + 1-(5'-Phosphoribosyl)-5-amino-4-imidazolecarboxamide <=> Tetrahydrofolate + 1-(5'-Phosphoribosyl)-5-formamido-4-imidazolecarboxamide (R04560, EC 2.1.2.3). Catalysed by phosphoribosylaminoimidazolecarboxamide formyltransferase / IMP cyclohydrolase: purH (P4826_09055).
11. 1-(5'-Phosphoribosyl)-5-formamido-4-imidazolecarboxamide <=> IMP. IMP + H2O <=> 1-(5'-Phosphoribosyl)-5-formamido-4-imidazolecarboxamide (R01127, EC 3.5.4.10). Catalysed by phosphoribosylaminoimidazolecarboxamide formyltransferase / IMP cyclohydrolase: purH.

Reaction sequence 7:
1. L-Glutamate <=> L-Glutamyl-tRNA(Glu). tRNA(Glu) + L-Glutamate + ATP <=> L-Glutamyl-tRNA(Glu) + Diphosphate + AMP (R05578, EC 6.1.1.17). Catalysed by glutamyl-tRNA synthetase: gltX (P4826_01805).
2. L-Glutamyl-tRNA(Glu) <=> (S)-4-Amino-5-oxopentanoate. L-Glutamyl-tRNA(Glu) + NADPH + H+ <=> (S)-4-Amino-5-oxopentanoate + tRNA(Glu) + NADP+ (R04109, EC 1.2.1.70). Catalysed by glutamyl-tRNA reductase: hemA (P4826_17210).
3. (S)-4-Amino-5-oxopentanoate <=> 5-Aminolevulinate. 5-Aminolevulinate <=> (S)-4-Amino-5-oxopentanoate (R02272, EC 5.4.3.8). Catalysed by glutamate-1-semialdehyde 2,1-aminomutase: hemL (P4826_09050).
4. 5-Aminolevulinate <=> Porphobilinogen. 2 5-Aminolevulinate <=> Porphobilinogen + 2 H2O (R00036, EC 4.2.1.24). Catalysed by porphobilinogen synthase: hemB (P4826_11400).

The pathway described above: Metabolic pathways - Diaphorobacter limosus
KEGG pathway dls01100
Class: Pathway map
